Purine catabolism in Providencia rettgeri DSM 1131
Subsystem of AGORA 1.03 Providencia rettgeri DSM 1131, a genome-scale metabolic model of Providencia rettgeri DSM 1131. It holds 19 reactions and 23 genes.

- 5-amino-1-(5-phospho-D-ribosyl)imidazole-4-carboxylate + H+ -> 5-amino-1-(5-phospho-D-ribosyl)imidazole + CO2 in the cytosol. 5aizc decarboxylase, encoded by 521000.6.peg.1147 and 521000.6.peg.1148.
- Adenosine + H2O + H+ -> Inosine + Ammonium in the cytosol. Adenosine Deaminase (EC 3.5.4.4), encoded by 521000.6.peg.1798 or 521000.6.peg.2910.
- Inosine + phosphate <-> Hypoxanthine + alpha-D-Ribose 1-phosphate in the cytosol. Purine-Nucleoside Phosphorylase (Inosine) (EC 2.4.2.1, 2.4.2.15), encoded by 521000.6.peg.1593 or 521000.6.peg.2584 or 521000.6.peg.4264 or 521000.6.peg.780.
- Deoxyinosine + phosphate <-> 2-Deoxy-D-ribose 1-phosphate + Hypoxanthine in the cytosol. Purine-Nucleoside Phosphorylase (Deoxyinosine) (EC 2.4.2.1, 2.4.2.4), encoded by 521000.6.peg.1593 or 521000.6.peg.2584 or 521000.6.peg.4264 or 521000.6.peg.780.
- 2-deoxyadenosine + phosphate <-> 2-Deoxy-D-ribose 1-phosphate + Adenine in the cytosol. Purine-Nucleoside Phosphorylase (Deoxyadenosine) (EC 2.4.2.1), encoded by 521000.6.peg.1593 or 521000.6.peg.2584 or 521000.6.peg.4264 or 521000.6.peg.780.
- Deoxyguanosine + phosphate <-> 2-Deoxy-D-ribose 1-phosphate + Guanine in the cytosol. Purine-Nucleoside Phosphorylase (Deoxyguanosine) (EC 2.4.2.1, 2.4.2.4), encoded by 521000.6.peg.1593 or 521000.6.peg.2584 or 521000.6.peg.4264 or 521000.6.peg.780.
- Guanosine + phosphate <-> Guanine + alpha-D-Ribose 1-phosphate in the cytosol. Purine-Nucleoside Phosphorylase (Guanosine) (EC 2.4.2.1, 2.4.2.15), encoded by 521000.6.peg.1593 or 521000.6.peg.2584 or 521000.6.peg.4264 or 521000.6.peg.780.
- Adenosine + H2O -> Adenine + D-ribose in the cytosol. adenosine hydrolase (EC 3.2.2.1, 3.2.2.7, 3.2.2.8), encoded by 521000.6.peg.1394 or (521000.6.peg.1679 and 521000.6.peg.1680) or 521000.6.peg.2642 or 521000.6.peg.4296 or 521000.6.peg.919.
- 5-Hydroxy-2-oxo-4-ureido-2,5-dihydro-1H-imidazole-5-carboxylate + H+ -> (R)-Allantoin + CO2 in the cytosol. R06605 (unclear reaction, KEGG), no gene assigned.
- 5-Hydroxy-2-oxo-4-ureido-2,5-dihydro-1H-imidazole-5-carboxylate + H+ -> Allantoin + CO2 in the cytosol. 2-oxo-4-hydroxy-4-carboxy-5-ureidoimidazoline decarboxylase, no gene assigned.
- Allantoin + H2O -> allantoate + H+ in the cytosol. allantoinase (EC 3.5.2.5), encoded by 521000.6.peg.583.
- allantoate + H2O + 2 H+ -> CO2 + Ammonium + Ureidoglycine in the cytosol. allantoate amidinohydrolase decarboxylating, encoded by 521000.6.peg.569.
- H2O + Ureidoglycine <-> Ammonium + (-)-Ureidoglycolate in the cytosol. Ureidoglycine aminohydrolase, encoded by 521000.6.peg.569.
- NAD+ + (-)-Ureidoglycolate -> H+ + NADH + Oxalureate in the cytosol. ureidoglycolate dehydrogenase (EC 1.1.1.154, 1.1.1.350), encoded by 521000.6.peg.570.
- NADP+ + (-)-Ureidoglycolate <-> H+ + NADPH + Oxalureate in the cytosol. (S)-urdglyc[c]:nad[c]P+ oxidoreductase, encoded by 521000.6.peg.570.
- 5-Hydroxyisourate + H2O <-> Allantoin + CO2 in the cytosol. RE3352C, no gene assigned.
- H2O + IMP -> Inosine + phosphate in the cytosol. 5-Nucleotidase (IMP) (EC 3.1.3.5, 3.1.3.99), encoded by 521000.6.peg.1129 or 521000.6.peg.2127 or 521000.6.peg.2582.
- 5-Phospho-alpha-D-ribose 1-diphosphate + Xanthine -> Diphosphate + Xanthosine 5-phosphate in the cytosol. xanthine phosphoribosyltransferase (EC 2.4.2.22, 2.4.2.8), encoded by 521000.6.peg.1070 and 521000.6.peg.3354.
- H2O + NAD+ + Xanthine -> H+ + NADH + Urate in the cytosol. Xanthine:NAD+ Oxidoreductase, encoded by 521000.6.peg.1023.

Genes: 521000.6.peg.1147, 521000.6.peg.1148, 521000.6.peg.1798, 521000.6.peg.2910, 521000.6.peg.1394, 521000.6.peg.1679, 521000.6.peg.1680, 521000.6.peg.2642, 521000.6.peg.4296, 521000.6.peg.919, 521000.6.peg.569, 521000.6.peg.583, 521000.6.peg.1129, 521000.6.peg.2127, 521000.6.peg.2582, 521000.6.peg.1593, 521000.6.peg.2584, 521000.6.peg.4264, 521000.6.peg.780, 521000.6.peg.570, 521000.6.peg.1070, 521000.6.peg.3354, 521000.6.peg.1023